One subsystem of 2015_07_20_model (marichards/methanococcus), a genome-scale metabolic model of an organism or community that the file does not name: 9 reactions and 6 genes.

1. quinolinate synthase, EC 2.5.1.72
   Iminoaspartate + Glycerone-phosphate -> H + 2 H2O + Phosphate + Quinolinate  (cytosol)
   Genes: mmp1242

2. Nicotinate-nucleotide:pyrophosphate phosphoribosyltransferase, EC 2.4.2.19
   2 H + Quinolinate + PRPP -> CO2 + PPi + Nicotinate_ribonucleotide  (cytosol)
   Genes: mmp0877

3. ATP:nicotinamide-nucleotide adenylyltransferase, EC 2.7.7.1, 2.7.7.18
   ATP + Nicotinate_ribonucleotide -> PPi + Deamido-NAD  (cytosol)

4. Deamino-NAD+:ammonia ligase (AMP-forming), EC 6.3.1.5
   ATP + NH3 + Deamido-NAD -> NAD + PPi + AMP  (cytosol)
   Genes: mmp1349

5. NAD kinase (dTTP), EC 2.7.1.23
   NAD + TTP <-> NADP + dTDP  (cytosol)
   Genes: mmp1489

6. ADPribose ribophosphohydrolase, EC 3.6.1.13
   H2O + ADPribose -> ribose-5-phosphate + AMP  (cytosol)
   Genes: mmp0339

7. ATP:nicotinamide-nucleotide adenylyltransferase, EC 2.7.7.1, 2.7.7.18
   ATP + Nicotinamide_ribonucleotide <-> NAD + PPi  (cytosol)
   Genes: mmp1578

8. ATP:NAD+ 2'-phosphotransferase, EC 2.7.1.23
   NAD + ATP <-> NADP + ADP  (cytosol)
   Genes: mmp1489

9. Nicotinate D-ribonucleotide:pyrophosphate phosphoribosyltransferase, EC 2.4.2.11
   H + Niacin + PRPP -> PPi + Nicotinate_ribonucleotide  (cytosol)

Subsystem: NAD/NADP Cofactor Biosynthesis